One subsystem of Model Exported from COBRA Toolbox (emilpaulitz/PCM), a genome-scale metabolic model of an organism or community that the file does not name: 24 reactions and 35 genes.

1. Phosphoglucomutase, EC 5.4.2.2
   beta-D-glucose 6-phosphate ⇌ Glucose 1-phosphate  (chloroplast)
   Genes: ATTaz_0_5G50540

2. alpha-D-glucose 1,6-phosphomutase, EC 5.4.2.2
   2 H+, proton + Glucose 1-phosphate ⇌ D-Glucose 6-phosphate  (chloroplast)
   Genes: ATTaz_0_5G50540

3. D-glucose-6-phosphate aldose-ketose-isomerase, EC 5.3.1.9
   D-Glucose 6-phosphate ⇌ D-Fructose 6-phosphate  (chloroplast)
   Genes: ATTaz_0_4G31700

4. UDP-glucose:D-fructose-6-phosphate 2-alpha-D-glucosyltransferase, EC 2.4.1.14
   UDP-Glucose + D-Fructose 6-phosphate → Uridine diphosphate + H+, proton + Sucrose 6'-phosphate  (chloroplast)
   Genes: Potri.018G124700 or Potri.018G025100 or Potri.006G064300 or Potri.017G057800 or Potri.013G095500 or Potri.001G317600
   Note: Evidence and GPR from Uniprot or BRENDA

5. UDP-glucose:D-fructose 2-alpha-D-glucosyltransferase, EC 2.4.1.13
   UDP-Glucose + D-Fructose ⇌ Uridine diphosphate + H+, proton + Sucrose  (chloroplast)
   Genes: At5g49190
   Note: Evidence and GPR from Uniprot or BRENDA

6. UDPG pyrophosphorylase, EC 2.7.7.9
   Uridine triphosphate + H+, proton + Glucose 1-phosphate ⇌ Diphosphate, Pyrophosphate + UDP-Glucose  (chloroplast)
   Genes: ATTaz_0_3G51470

7. UDP-glucose:glycogen 4-alpha-D-glucosyltransferase, EC 2.4.1.242
   UDP-Glucose + Starch, X+1 glucose units → Uridine diphosphate + H+, proton + Starch, X+2 glucose units  (chloroplast)
   Genes: ATTaz_0_1G38890

8. G1P adenylyltransferase, EC 2.7.7.27
   Adenosine 5-triphosphate + H+, proton + Glucose 1-phosphate → Diphosphate, Pyrophosphate + ADP-Glucose  (chloroplast)
   Genes: (ATTaz_0_1G14420 and At1g27680) or (ATTaz_0_1G14420 and At2g21590) or (ATTaz_0_1G14420 and At4g39210) or (ATTaz_0_1G14420 and ATTaz_0_5G26910) or (At1g27680 and ATTaz_0_5G47220) or (At2g21590 and ATTaz_0_5G47220) or (At4g39210 and ATTaz_0_5G47220) or (ATTaz_0_5G26910 and ATTaz_0_5G47220)

9. starch synthase, EC 2.4.1.21
   H2O, water + ADP-Glucose → Adenosine 5-diphosphate + H+, proton + Starch, X+1 glucose units  (chloroplast)
   Genes: ATTaz_0_3G10200 or ATTaz_0_4G25620 or ATTaz_0_5G31080

10. ATP:D-fructose 6-phosphotransferase, EC 2.7.1.1, 2.7.1.4
   Adenosine 5-triphosphate + H+, proton + D-Fructose → Adenosine 5-diphosphate + D-Fructose 6-phosphate  (chloroplast)
   Genes: At1g66430

11. starch synthase, EC 2.4.1.21
   ADP-Glucose + Starch, X+1 glucose units → Adenosine 5-diphosphate + H+, proton + Starch, X+2 glucose units  (chloroplast)
   Genes: ATTaz_0_3G10200 or ATTaz_0_4G25620 or ATTaz_0_5G31080

12. starch synthase, EC 2.4.1.21
   ADP-Glucose + Starch, X+2 glucose units → Adenosine 5-diphosphate + H+, proton + Starch, X+3 glucose units  (chloroplast)
   Genes: ATTaz_0_3G10200 or ATTaz_0_4G25620 or ATTaz_0_5G31080

13. amylase, EC 3.2.1.1, 3.2.1.2
   H2O, water + Starch, X+3 glucose units → Maltose + Starch, X+1 glucose units  (chloroplast)
   Genes: (ATTaz_0_1G61470 and At2g32290) or (ATTaz_0_1G61470 and ATTaz_0_3G33070) or (ATTaz_0_1G61470 and ATTaz_0_4G10740) or (ATTaz_0_1G61470 and At4g15210) or (ATTaz_0_1G61470 and At4g17090) or (ATTaz_0_1G61470 and At5g18670)

14. disproportionating enzyme, EC 2.4.1.25
   Maltose + Starch, X+1 glucose units → Glucose + Starch, X+2 glucose units  (chloroplast)
   Genes: ATTaz_0_5G63230

15. disproportionating enzyme, EC 2.4.1.25
   Maltose + Starch, X+2 glucose units → Glucose + Starch, X+3 glucose units  (chloroplast)
   Genes: ATTaz_0_5G63230

16. disproportionating enzyme, EC 2.4.1.25
   2 Starch, X+3 glucose units → Glucose + Starch, X+5 glucose units  (chloroplast)
   Genes: ATTaz_0_5G63230

17. amylase, EC 3.2.1.1, 3.2.1.2
   H2O, water + Starch, X+5 glucose units → Maltose + Starch, X+3 glucose units  (chloroplast)
   Genes: (ATTaz_0_1G61470 and At2g32290) or (ATTaz_0_1G61470 and ATTaz_0_3G33070) or (ATTaz_0_1G61470 and ATTaz_0_4G10740) or (ATTaz_0_1G61470 and At4g15210) or (ATTaz_0_1G61470 and At4g17090) or (ATTaz_0_1G61470 and At5g18670)

18. 1,4-alpha-D-Glucan:orthophosphate alpha-D-glucosyltransferase, EC 3.2.1.1, 2.4.1.1
   Orthophosphate + Starch, X+3 glucose units ⇌ Glucose 1-phosphate + Starch, X+2 glucose units  (chloroplast)
   Genes: ATTaz_0_1G61470

19. (starch) phosphorylase, EC 3.2.1.1, 2.4.1.1
   Orthophosphate + Starch, X+2 glucose units → Glucose 1-phosphate + Starch, X+1 glucose units  (chloroplast)
   Genes: ATTaz_0_1G61470 and At3g46970

20. UDP-glucose:glycogen 4-alpha-D-glucosyltransferase, EC 2.4.1.242
   UDP-Glucose + Starch, X+2 glucose units → Uridine diphosphate + H+, proton + Starch, X+3 glucose units  (chloroplast)
   Genes: ATTaz_0_1G38890

21. ADP-glucose glucose-1-phosphohydrolase, EC 3.6.1.21
   H2O, water + ADP-Glucose → Adenosine 5-monophosphate + 2 H+, proton + Glucose 1-phosphate  (chloroplast)
   Genes: At4g11980
   Note: Imported from aragem model, gpr from Uniprot

22. sucrose glucohydrolase, EC 3.2.1.10, 3.2.1.20, 3.2.1.26, 3.2.1.48
   H2O, water + Sucrose → Glucose + D-Fructose  (chloroplast)
   Note: Evidence and GPR from Uniprot or BRENDA

23. sucrose-6F-phosphate phosphohydrolase, EC 3.1.3.24
   H2O, water + Sucrose 6'-phosphate → Orthophosphate + 2 H+, proton + Sucrose  (chloroplast)
   Genes: Potri.006G199800 or Potri.008G013300 or Potri.016G066100
   Note: Evidence and GPR from Uniprot or BRENDA

24. trehalose-6-phosphate phosphohydrolase, EC 3.1.3.12
   H2O, water + alpha,alpha'-Trehalose 6-phosphate → Orthophosphate + 2 H+, proton + alpha,alpha-Trehalose  (chloroplast)
   Genes: A0AAN7RLJ0
   Note: Imported from aragem model, gpr from Uniprot

Subsystem: Starch and sucrose metabolism